ecYeastGEM_LpH (SysBioChalmers/workshops): Fructose and mannose metabolism
Organism: Saccharomyces cerevisiae S288C
46 reactions and 20 genes.

reaction | equation | compartment | EC | gene rule | PMID
D-sorbitol dehydrogenase (D-fructose producing) (arm) | D-glucitol + NAD → pmet_r_0323 | cytoplasm | - | SOR2 [YDL246C] or SOR1 [YJR159W] | -
D-sorbitol dehydrogenase (D-fructose producing) (No1) | pmet_r_0323 + 1.7253e-06 prot_Q07786 → D-fructose + H+ + NADH | cytoplasm | - | SOR2 [YDL246C] | -
hexokinase (D-fructose:ATP) (arm) | ATP + D-fructose → pmet_r_0533 | cytoplasm | - | NGK1 [YLR446W] or HXK1 [YFR053C] or HXK2 [YGL253W] | -
hexokinase (D-fructose:ATP) (No1) | pmet_r_0533 + 4.4587e-06 prot_Q06204 → ADP + D-fructose 6-phosphate + H+ | cytoplasm | - | NGK1 [YLR446W] | -
6-phosphofructo-2-kinase (arm) | ATP + D-fructose 6-phosphate → pmet_r_0090 | cytoplasm | - | PFK26 [YIL107C] or PFK27 [YOL136C] | -
6-phosphofructo-2-kinase (No1) | pmet_r_0090 + 0.0019841 prot_P40433 → ADP + beta-D-fructose 2,6-bisphosphate + H+ | cytoplasm | - | PFK26 [YIL107C] | -
fructose-2,6-bisphosphate 2-phosphatase (arm) | beta-D-fructose 2,6-bisphosphate + H2O → pmet_r_0448 | cytoplasm | - | YLR345W or FBP26 [YJL155C] | -
fructose-2,6-bisphosphate 2-phosphatase (No1) | pmet_r_0448 + 2.1368e-05 prot_Q06137 → D-fructose 6-phosphate + phosphate | cytoplasm | - | YLR345W | -
phosphofructokinase (arm) | ATP + D-fructose 6-phosphate → pmet_r_0886 | cytoplasm | - | PFK2 [YMR205C] or (PFK1 [YGR240C] and PFK2 [YMR205C]) | -
phosphofructokinase (No1) | pmet_r_0886 + 7.7809e-07 prot_P16862 → ADP + D-fructose 1,6-bisphosphate + H+ | cytoplasm | - | PFK2 [YMR205C] | -
fructose-bisphosphatase (No1) | D-fructose 1,6-bisphosphate + H2O + 3.9853e-06 prot_P09201 → D-fructose 6-phosphate + phosphate | cytoplasm | - | FBP1 [YLR377C] | -
mannose-6-phosphate isomerase (reversible) (No1) | D-fructose 6-phosphate + 1.9701e-06 prot_P29952 → D-mannose 6-phosphate | cytoplasm | - | PMI40 [YER003C] | -
mannose-6-phosphate isomerase (No1) | D-mannose 6-phosphate + 1.3889e-05 prot_P29952 → D-fructose 6-phosphate | cytoplasm | - | PMI40 [YER003C] | -
phosphomannomutase (reversible) (No1) | D-mannose 6-phosphate + 0.0003367 prot_P07283 → D-mannose 1-phosphate | cytoplasm | - | SEC53 [YFL045C] | -
mannose-1-phosphate guanylyltransferase (No1) | D-mannose 1-phosphate + GTP + H+ + 1.418e-06 prot_P41940 → diphosphate + GDP-alpha-D-mannose | cytoplasm | - | PSA1 [YDL055C] | -
phosphomannomutase (No1) | D-mannose 1-phosphate + 6.3131e-05 prot_P07283 → D-mannose 6-phosphate | cytoplasm | - | SEC53 [YFL045C] | -
fructose-bisphosphate aldolase (No1) | D-fructose 1,6-bisphosphate + 8.547e-06 prot_P14540 → dihydroxyacetone phosphate + glyceraldehyde 3-phosphate | cytoplasm | - | FBA1 [YKL060C] | -
triose-phosphate isomerase (No1) | dihydroxyacetone phosphate + 3.2067e-08 prot_P00942 → glyceraldehyde 3-phosphate | cytoplasm | - | TPI1 [YDR050C] | -
fructose-bisphosphate aldolase (reversible) (No1) | dihydroxyacetone phosphate + glyceraldehyde 3-phosphate + 8.547e-06 prot_P14540 → D-fructose 1,6-bisphosphate | cytoplasm | - | FBA1 [YKL060C] | -
triose-phosphate isomerase (reversible) (No1) | glyceraldehyde 3-phosphate + 3.2067e-08 prot_P00942 → dihydroxyacetone phosphate | cytoplasm | - | TPI1 [YDR050C] | -
D-fructose 1-phosphate D-glyceraldehyde-3-phosphate-lyase (reversible) (No1) | D-glyceraldehyde + dihydroxyacetone phosphate → D-fructose 1-phosphate | cytoplasm | - | FBA1 [YKL060C] | -
D-fructose 1-phosphate D-glyceraldehyde-3-phosphate-lyase (No1) | D-fructose 1-phosphate → D-glyceraldehyde + dihydroxyacetone phosphate | cytoplasm | - | FBA1 [YKL060C] | -
sedoheptulose 1,7-bisphosphate D-glyceraldehyde-3-phosphate-lyase (reversible) (No1) | D-erythrose 4-phosphate + dihydroxyacetone phosphate → sedoheptulose 1,7-bisphosphate | cytoplasm | - | FBA1 [YKL060C] | -
sedoheptulose 1,7-bisphosphate D-glyceraldehyde-3-phosphate-lyase (No1) | sedoheptulose 1,7-bisphosphate → D-erythrose 4-phosphate + dihydroxyacetone phosphate | cytoplasm | - | FBA1 [YKL060C] | -
phosphofructokinase (No2) | pmet_r_0886 + 4.3268e-07 prot_P16862 + 4.3268e-07 prot_P16861 → ADP + D-fructose 1,6-bisphosphate + H+ | cytoplasm | - | PFK1 [YGR240C] and PFK2 [YMR205C] | -
fructose-2,6-bisphosphate 2-phosphatase (No2) | pmet_r_0448 + 0.0027778 prot_P32604 → D-fructose 6-phosphate + phosphate | cytoplasm | - | FBP26 [YJL155C] | -
6-phosphofructo-2-kinase (No2) | pmet_r_0090 + 0.0019841 prot_Q12471 → ADP + beta-D-fructose 2,6-bisphosphate + H+ | cytoplasm | - | PFK27 [YOL136C] | -
hexokinase (D-fructose:ATP) (No2) | pmet_r_0533 + 1.0138e-06 prot_P04806 → ADP + D-fructose 6-phosphate + H+ | cytoplasm | - | HXK1 [YFR053C] | -
hexokinase (D-fructose:ATP) (No3) | pmet_r_0533 + 2.1924e-06 prot_P04807 → ADP + D-fructose 6-phosphate + H+ | cytoplasm | - | HXK2 [YGL253W] | -
D-sorbitol dehydrogenase (D-fructose producing) (No2) | pmet_r_0323 + 1.7253e-06 prot_P35497 → D-fructose + H+ + NADH | cytoplasm | - | SOR1 [YJR159W] | -
dihydroxyacetone kinase (arm) | ATP + glycerone → pmet_r_0354 | cytoplasm | - | DAK2 [YFL053W] or DAK1 [YML070W] | -
dihydroxyacetone kinase (No1) | pmet_r_0354 + 1.1564e-05 prot_P43550 → ADP + dihydroxyacetone phosphate + H+ | cytoplasm | - | DAK2 [YFL053W] | -
dihydroxyacetone kinase (No2) | pmet_r_0354 + 1.1564e-05 prot_P54838 → ADP + dihydroxyacetone phosphate + H+ | cytoplasm | - | DAK1 [YML070W] | -
hexokinase (D-glucose:ATP) (arm) | ATP + D-glucose → pmet_r_0534 | cytoplasm | - | NGK1 [YLR446W] or GLK1 [YCL040W] or HXK1 [YFR053C] or HXK2 [YGL253W] | -
hexokinase (D-glucose:ATP) (No1) | 0.00016633 prot_Q06204 + pmet_r_0534 → ADP + D-glucose 6-phosphate + H+ | cytoplasm | - | NGK1 [YLR446W] | -
hexokinase (D-glucose:ATP) (No2) | pmet_r_0534 + 1.0138e-06 prot_P17709 → ADP + D-glucose 6-phosphate + H+ | cytoplasm | - | GLK1 [YCL040W] | -
hexokinase (D-glucose:ATP) (No3) | 1.0138e-06 prot_P04806 + pmet_r_0534 → ADP + D-glucose 6-phosphate + H+ | cytoplasm | - | HXK1 [YFR053C] | -
hexokinase (D-glucose:ATP) (No4) | 2.1924e-06 prot_P04807 + pmet_r_0534 → ADP + D-glucose 6-phosphate + H+ | cytoplasm | - | HXK2 [YGL253W] | -
hexokinase (D-mannose:ATP) (arm) | ATP + D-mannose → pmet_r_0535 | cytoplasm | - | NGK1 [YLR446W] or HXK1 [YFR053C] or HXK2 [YGL253W] | -
hexokinase (D-mannose:ATP) (No1) | 4.4587e-06 prot_Q06204 + pmet_r_0535 → ADP + D-mannose 6-phosphate + H+ | cytoplasm | - | NGK1 [YLR446W] | -
hexokinase (D-mannose:ATP) (No2) | 1.0138e-06 prot_P04806 + pmet_r_0535 → ADP + D-mannose 6-phosphate + H+ | cytoplasm | - | HXK1 [YFR053C] | -
hexokinase (D-mannose:ATP) (No3) | 2.1924e-06 prot_P04807 + pmet_r_0535 → ADP + D-mannose 6-phosphate + H+ | cytoplasm | - | HXK2 [YGL253W] | -
L-sorbitol dehydrogenase (L-sorbose-producing) (No1) | L-glucitol + NAD + 1.7253e-06 prot_P35497 → H+ + L-sorbose + NADH | cytoplasm | - | SOR1 [YJR159W] | -
phosphofructokinase (s7p) (arm) | ATP + sedoheptulose 7-phosphate → pmet_r_0887 | cytoplasm | - | PFK2 [YMR205C] or (PFK1 [YGR240C] and PFK2 [YMR205C]) | -
phosphofructokinase (s7p) (No1) | 7.7809e-07 prot_P16862 + pmet_r_0887 → ADP + H+ + sedoheptulose 1,7-bisphosphate | cytoplasm | - | PFK2 [YMR205C] | -
phosphofructokinase (s7p) (No2) | 4.3268e-07 prot_P16862 + 4.3268e-07 prot_P16861 + pmet_r_0887 → ADP + H+ + sedoheptulose 1,7-bisphosphate | cytoplasm | - | PFK1 [YGR240C] and PFK2 [YMR205C] | -